MetaCyc:3-dehydroquinate biosynthesis I in an organism or community that the file does not name
Subsystem of Model Exported from COBRA Toolbox (emilpaulitz/PCM), a genome-scale metabolic model of an organism or community that the file does not name. It holds 7 reactions and 4 genes.

1. Phosphoenolpyruvate:D-erythrose-4-phosphate C-(1-carboxyvinyl)transferase (phosphate hydrolysing, 2-carboxy-2-oxoethyl-forming) (R01826_EXP_1), EC 2.5.1.54
   H2O, water + Phosphoenolpyruvate + Erythrose 4-phosphate + 0.1111 prot_G00349 => Orthophosphate + 3-Deoxy-D-arabino-heptulosonate-7-phosphate  (chloroplast)
   Genes: ATSus_1_1G30830

2. Phosphoenolpyruvate:D-erythrose-4-phosphate C-(1-carboxyvinyl)transferase (phosphate hydrolysing, 2-carboxy-2-oxoethyl-forming) (reversible) (R01826_REV_EXP_1), EC 2.5.1.54
   Orthophosphate + 3-Deoxy-D-arabino-heptulosonate-7-phosphate + 0.1111 prot_G00349 => H2O, water + Phosphoenolpyruvate + Erythrose 4-phosphate  (chloroplast)
   Genes: ATSus_1_1G30830

3. Phosphoenolpyruvate:D-erythrose-4-phosphate C-(1-carboxyvinyl)transferase (phosphate hydrolysing, 2-carboxy-2-oxoethyl-forming) (R01826_EXP_2), EC 2.5.1.54
   H2O, water + Phosphoenolpyruvate + Erythrose 4-phosphate + 0.106965 prot_G01127 => Orthophosphate + 3-Deoxy-D-arabino-heptulosonate-7-phosphate  (chloroplast)
   Genes: ATSus_1_4G40780

4. Phosphoenolpyruvate:D-erythrose-4-phosphate C-(1-carboxyvinyl)transferase (phosphate hydrolysing, 2-carboxy-2-oxoethyl-forming) (reversible) (R01826_REV_EXP_2), EC 2.5.1.54
   Orthophosphate + 3-Deoxy-D-arabino-heptulosonate-7-phosphate + 0.106965 prot_G01127 => H2O, water + Phosphoenolpyruvate + Erythrose 4-phosphate  (chloroplast)
   Genes: ATSus_1_4G40780

5. Phosphoenolpyruvate:D-erythrose-4-phosphate C-(1-carboxyvinyl)transferase (phosphate hydrolysing, 2-carboxy-2-oxoethyl-forming) (R01826_EXP_3), EC 2.5.1.54
   H2O, water + Phosphoenolpyruvate + Erythrose 4-phosphate + 0.110253 prot_G01055 => Orthophosphate + 3-Deoxy-D-arabino-heptulosonate-7-phosphate  (chloroplast)
   Genes: ATSus_1_4G47190

6. Phosphoenolpyruvate:D-erythrose-4-phosphate C-(1-carboxyvinyl)transferase (phosphate hydrolysing, 2-carboxy-2-oxoethyl-forming) (reversible) (R01826_REV_EXP_3), EC 2.5.1.54
   Orthophosphate + 3-Deoxy-D-arabino-heptulosonate-7-phosphate + 0.110253 prot_G01055 => H2O, water + Phosphoenolpyruvate + Erythrose 4-phosphate  (chloroplast)
   Genes: ATSus_1_4G47190

7. 2-Dehydro-3-deoxy-D-arabino-heptonate 7-phosphate phosphate-lyase (cyclyzing) (R03083), EC 4.2.3.4
   3-Deoxy-D-arabino-heptulosonate-7-phosphate + 0.000445233 prot_G01527 => Orthophosphate + 3-Dehydroquinate  (chloroplast)
   Genes: ATSus_1_5G64700